One subsystem of KBase model GCF_000012665.1, a genome-scale metabolic model of Oleidesulfovibrio alaskensis G20: 3 reactions and 6 genes.
The model file names no subsystems; reactions are grouped by the subsystem or pathway that their identifiers have in BiGG, VMH, KEGG or MetaCyc, so a group may be only a fragment of its pathway.

reaction | equation | compartment | EC | gene rule | PMID
rxn02527 | NADH + H+ + Butanal <=> NAD + n-Butanol | cytosol | 1.1.1.- | DDE_RS14360 and DDE_RS00190 | -
Acetoacetate:CoA ligase (AMP-forming) | ATP + CoA + Acetoacetate => PPi + AMP + H+ + Acetoacetyl-CoA | cytosol | 6.2.1.16 | DDE_RS07855 and DDE_RS00800 and DDE_RS02520 | -
ATP:butanoate 1-phosphotransferase | ATP + Butyrate <=> ADP + Butanoylphosphate | cytosol | 2.7.2.7 | DDE_RS14370 | -

Genes: DDE_RS14360, DDE_RS00190, DDE_RS07855, DDE_RS00800, DDE_RS02520, DDE_RS14370

Subsystem: Butanoate metabolism